Model Exported from COBRA Toolbox (duartetorreserick/Genome-scale_metabolic_reconstruction): Inositol phosphate metabolism
Organism: an organism or community that the file does not name
14 reactions and 54 genes.
The model file names no subsystems; reactions are grouped by the subsystem or pathway that their identifiers have in BiGG, VMH, KEGG or MetaCyc, so a group may be only a fragment of its pathway.

- H2O + D-myo-inositol (1,4,5)-trisphosphate => phosphate + D-myo-inositol (1,4)-bisphosphate in the cytosol. 3.1.3.56-RXN, encoded by G_PHVUL.003G228700 [PHVUL.003G228700] or G_PHVUL.003G074300 [PHVUL.003G074300] or G_PHVUL.002G005300 [PHVUL.002G005300].
- H2O + D-myo-inositol (1,4)-bisphosphate => phosphate + 1D-myo-inositol 4-monophosphate in the cytosol. 3.1.3.57-RXN, encoded by G_PHVUL.002G190600 [PHVUL.002G190600].
- ATP + D-myo-inositol (3,4,5,6)-tetrakisphosphate => H+ + ADP + D-myo-inositol 1,3,4,5,6-pentakisphosphate in the cytosol. 2.7.1.134-RXN, encoded by G_PHVUL.003G284100 [PHVUL.003G284100] or G_PHVUL.003G200900 [PHVUL.003G200900] or G_PHVUL.009G113600 [PHVUL.009G113600] or G_PHVUL.007G047700 [PHVUL.007G047700].
- ATP + D-myo-inositol (1,3,4)-trisphosphate => H+ + ADP + D-myo-inositol (1,3,4,5)-tetrakisphosphate in the cytosol. 2.7.1.139-RXN (EC 2.7.1.159), encoded by G_PHVUL.003G284100 [PHVUL.003G284100] or G_PHVUL.003G200900 [PHVUL.003G200900] or G_PHVUL.009G113600 [PHVUL.009G113600] or G_PHVUL.007G047700 [PHVUL.007G047700] or G_PHVUL.001G232000 [PHVUL.001G232000] or G_PHVUL.002G139700 [PHVUL.002G139700].
- ATP + D-myo-inositol (1,4,5)-trisphosphate => H+ + ADP + D-myo-inositol (1,4,5,6)-tetrakisphosphate in the cytosol. 2.7.1.151-RXN, encoded by G_PHVUL.011G214900 [PHVUL.011G214900].
- ATP + a 1-phosphatidyl-1D-myo-inositol => H+ + ADP + a 1-phosphatidyl-1D-myo-inositol 4-phosphate in the cytosol. 1-PHOSPHATIDYLINOSITOL-KINASE-RXN (EC 2.7.1.67), encoded by G_PHVUL.010G114500 [PHVUL.010G114500] or G_PHVUL.003G037500 [PHVUL.003G037500] or G_PHVUL.009G052900 [PHVUL.009G052900] or G_PHVUL.009G149800 [PHVUL.009G149800] or G_PHVUL.009G009000 [PHVUL.009G009000] or G_PHVUL.008G025300 [PHVUL.008G025300] or G_PHVUL.001G117800 [PHVUL.001G117800] or G_PHVUL.006G113400 [PHVUL.006G113400] or G_PHVUL.002G271500 [PHVUL.002G271500] or G_PHVUL.002G299000 [PHVUL.002G299000] or G_PHVUL.002G165100 [PHVUL.002G165100].
- ATP + a 1-phosphatidyl-1D-myo-inositol 4-phosphate => H+ + ADP + a 1-phosphatidyl-1D-myo-inositol 4,5-bisphosphate in the cytosol. 2.7.1.68-RXN, encoded by G_PHVUL.010G044000 [PHVUL.010G044000] or G_PHVUL.003G226200 [PHVUL.003G226200] or G_PHVUL.009G157200 [PHVUL.009G157200] or G_PHVUL.009G123000 [PHVUL.009G123000] or G_PHVUL.009G121200 [PHVUL.009G121200] or G_PHVUL.005G026200 [PHVUL.005G026200] or G_PHVUL.011G206300 [PHVUL.011G206300] or G_PHVUL.011G180000 [PHVUL.011G180000] or G_PHVUL.008G138500 [PHVUL.008G138500] or G_PHVUL.008G166900 [PHVUL.008G166900] or G_PHVUL.007G020500 [PHVUL.007G020500] or G_PHVUL.007G152000 [PHVUL.007G152000] or G_PHVUL.007G233500 [PHVUL.007G233500] or G_PHVUL.001G123800 [PHVUL.001G123800] or G_PHVUL.001G181400 [PHVUL.001G181400] or G_PHVUL.006G214700 [PHVUL.006G214700] or G_PHVUL.006G002100 [PHVUL.006G002100] or G_PHVUL.002G250000 [PHVUL.002G250000] or G_PHVUL.002G277600 [PHVUL.002G277600].
- ATP + a 1-phosphatidyl-1D-myo-inositol 4,5-bisphosphate => H+ + ADP + 1-phosphatidyl-1D-myo-inositol 3,4,5-trisphosphate in the cytosol. 2.7.1.153-RXN, no gene assigned.
- H2O + 1-phosphatidyl-1D-myo-inositol 3,4,5-trisphosphate => phosphate + a 1-phosphatidyl-1D-myo-inositol 4,5-bisphosphate in the cytosol. 3.1.3.67-RXN, encoded by G_PHVUL.008G036300 [PHVUL.008G036300] or G_PHVUL.007G038300 [PHVUL.007G038300] or G_PHVUL.002G015700 [PHVUL.002G015700].
- ATP + a 1-phosphatidyl-1D-myo-inositol 4-phosphate => H+ + ADP + a 1-phosphatidyl-1D-myo-inositol 3,4-bisphosphate in the cytosol. 2.7.1.154-RXN, no gene assigned.
- H2O + a 1-phosphatidyl-1D-myo-inositol 3,4-bisphosphate => phosphate + a 1-phosphatidyl-1D-myo-inositol 3-phosphate in the cytosol. 3.1.3.66-RXN, encoded by G_PHVUL.003G269400 [PHVUL.003G269400] or G_PHVUL.008G097750 [PHVUL.008G097750] or G_PHVUL.008G097800 [PHVUL.008G097800] or G_PHVUL.002G115600 [PHVUL.002G115600].
- ATP + a 1-phosphatidyl-1D-myo-inositol 3-phosphate => H+ + ADP + 1-phosphatidyl-1D-myo-inositol 3,5-bisphosphate in the cytosol. 2.7.1.150-RXN, encoded by G_PHVUL.010G123500 [PHVUL.010G123500] or G_PHVUL.003G127000 [PHVUL.003G127000] or G_PHVUL.007G087000 [PHVUL.007G087000] or G_PHVUL.002G092900 [PHVUL.002G092900].
- ATP + a 1-phosphatidyl-1D-myo-inositol => H+ + ADP + a 1-phosphatidyl-1D-myo-inositol 3-phosphate in the cytosol. 1-PHOSPHATIDYLINOSITOL-3-KINASE-RXN (EC 2.7.1.137), encoded by G_PHVUL.003G290900 [PHVUL.003G290900] or G_PHVUL.002G070100 [PHVUL.002G070100].
- ATP + a 1-phosphatidyl-1D-myo-inositol 5-phosphate => H+ + ADP + a 1-phosphatidyl-1D-myo-inositol 4,5-bisphosphate in the cytosol. 2.7.1.149-RXN, no gene assigned.

Genes: G_PHVUL.003G228700, G_PHVUL.003G074300, G_PHVUL.002G005300, G_PHVUL.010G044000, G_PHVUL.003G226200, G_PHVUL.009G157200, G_PHVUL.009G123000, G_PHVUL.009G121200, G_PHVUL.005G026200, G_PHVUL.011G206300, G_PHVUL.011G180000, G_PHVUL.008G138500, G_PHVUL.008G166900, G_PHVUL.007G020500, G_PHVUL.007G152000, G_PHVUL.007G233500, G_PHVUL.001G123800, G_PHVUL.001G181400, G_PHVUL.006G214700, G_PHVUL.006G002100, G_PHVUL.002G250000, G_PHVUL.002G277600, G_PHVUL.003G284100, G_PHVUL.003G200900, G_PHVUL.009G113600, G_PHVUL.007G047700, G_PHVUL.003G269400, G_PHVUL.008G097750, G_PHVUL.008G097800, G_PHVUL.002G115600, G_PHVUL.010G123500, G_PHVUL.003G127000, G_PHVUL.007G087000, G_PHVUL.002G092900, G_PHVUL.002G190600, G_PHVUL.001G232000, G_PHVUL.002G139700, G_PHVUL.011G214900, G_PHVUL.010G114500, G_PHVUL.003G037500, G_PHVUL.009G052900, G_PHVUL.009G149800, G_PHVUL.009G009000, G_PHVUL.008G025300, G_PHVUL.001G117800, G_PHVUL.006G113400, G_PHVUL.002G271500, G_PHVUL.002G299000, G_PHVUL.002G165100, G_PHVUL.003G290900, G_PHVUL.002G070100, G_PHVUL.008G036300, G_PHVUL.007G038300, G_PHVUL.002G015700